A KEGG organism pathway
Organism: Enterococcus faecium ATCC 8459 = NRRL B-2354 (Prokaryotes > Bacteria > Bacilli > Enterococcus)
The steps and any description are KEGG's general ones. This genome's genes are matched to them by orthology.

Reactions
  Chloroacetic acid => Glycolate. Chloroacetic acid + H2O <=> Glycolate + Hydrochloric acid (R05287, EC 3.8.1.2). Catalysed by 2-haloacid dehalogenase: M7W_393.
  4-Chlorocatechol => 5-Chloro-2-hydroxymuconic semialdehyde. 4-Chlorocatechol + Oxygen <=> 5-Chloro-2-hydroxymuconic semialdehyde (R05406, EC 1.13.11.2). Catalysed by catechol 2,3-dioxygenase: M7W_2338.

The pathway described above: Chlorocyclohexane and chlorobenzene degradation - Enterococcus faecium ATCC 8459 = NRRL B-2354
KEGG pathway efm00361
Class: Metabolism > Xenobiotics biodegradation and metabolism
